EMBL GEMs Kingella denitrificans ATCC 33394: Polyprenyl Metabolism
Organism: Kingella denitrificans ATCC 33394
3 reactions and 2 genes.
The model file names no subsystems; reactions are grouped by the subsystem or pathway that their identifiers have in BiGG, VMH, KEGG or MetaCyc, so a group may be only a fragment of its pathway.

- Farnesyl diphosphate + 7 Isopentenyl diphosphate -> 7 Diphosphate + All trans Decaprenyl diphosphate in the cytosol. Decaprenyl synthase (EC 2.5.1.91), encoded by I6I17_RS00140 [WP_040564815_1].
- Isopentenyl diphosphate + All trans Decaprenyl diphosphate -> Diphosphate + Undecaprenyl diphosphate in the cytosol. Undecaprenyl-diphosphate synthase, encoded by I6I17_RS00140 [WP_040564815_1].
- 2-C-methyl-D-erythritol 2,4-cyclodiphosphate + H+ -> 1-hydroxy-2-methyl-2-(E)-butenyl 4-diphosphate + H2O in the cytosol. 2C-methyl-D-erythritol 2,4 cyclodiphosphate dehydratase, encoded by ispG [WP_003781026_1].

Genes: I6I17_RS00140, ispG